One subsystem of SRR9205571.asm1 (Gibbons-Lab/2021_microbiome_course_data), a genome-scale metabolic model of an organism or community that the file does not name: 3 reactions and 3 genes.
The model file names no subsystems; reactions are grouped by the subsystem or pathway that their identifiers have in BiGG, VMH, KEGG or MetaCyc, so a group may be only a fragment of its pathway.

1. Adenosine 5'-phosphosulfate reductase;, EC 1.8.4.10
   Adenosine 5'-phosphosulfate + Reduced thioredoxin => AMP + 2 H+ + Sulfite + Oxidized thioredoxin  (cytosol)
   Genes: k141_26_62 or k141_61_42

2. FMNH2 dependent monooxygenase
   Reduced FMN + O2 + Taurine => Aminoacetaldehyde + FMN C17H19N4O9P + H2O + H+ + Sulfite  (cytosol)

3. Sulfite reductase (menaquinol) periplasmic
   2 H+ [periplasm] + 3 Menaquinol 8 [cytosol] + Sulfite [periplasm] => 3 H2O [periplasm] + Hydrogen sulfide [periplasm] + 3 Menaquinone 8 [cytosol]
   Genes: k141_87_43

Subsystem: Sulfur metabolism